One subsystem of NP_bin_6_pep (JianfengLiu1/Biohydrogen_GEMs_iMeta), a genome-scale metabolic model of an organism or community that the file does not name: 4 reactions and 3 genes.
The model file names no subsystems; reactions are grouped by the subsystem or pathway that their identifiers have in BiGG, VMH, KEGG or MetaCyc, so a group may be only a fragment of its pathway.

- L-Malate + NAD+ -> CO2 + NADH + Pyruvate in the cytosol. Malic enzyme (NAD) (EC 1.1.1.38, 1.1.1.39), encoded by NP_bin_6_GM001083.
- L-Malate + NADP+ -> CO2 + NADPH + Pyruvate in the cytosol. Malic enzyme (NADP) (EC 1.1.1.40), encoded by NP_bin_6_GM001083.
- H2O + Diphosphate -> H+ + 2 Phosphate in the cytosol. Inorganic diphosphatase (EC 3.6.1.1), encoded by NP_bin_6_GM000776.
- ATP + Oxaloacetate -> ADP + CO2 + Phosphoenolpyruvate in the cytosol. Phosphoenolpyruvate carboxykinase (EC 4.1.1.49), encoded by NP_bin_6_GM000189.

Genes: NP_bin_6_GM001083, NP_bin_6_GM000776, NP_bin_6_GM000189

Subsystem: Anaplerotic Reactions